Organism: Rattus norvegicus
Category: Metabolic
Propagated by homology from PW025409

Description
A triglyceride (TG, triacylglycerol, TAG, or triacylglyceride) is an ester derived from glycerol and three fatty acids. Triglycerides are the main constituents of body fat in humans and other animals, as well as vegetable fat. They are also present in the blood to enable the bidirectional transference of adipose fat and blood glucose from the liver, and are a major component of human skin oils. (Wikipedia) De novo biosynthesis of triglycerides is also known as the phosphatidic acid pathway, and it is mainly associated with the liver and adipose tissue. All membrane-localized enzymes are coloured dark green in the image. First, dihydroxyacetone phosphate (or glycerone phosphate) from glycolysis is used by the cytosolic enzyme glycerol-3-phosphate dehydrogenase [NAD(+)] to synthesize sn-glycerol 3-phosphate. Second, the mitochondrial outer membrane enzyme glycerol-3-phosphate acyltransferase esterifies an acyl-group to the sn-1 position of sn-glycerol 3-phosphate to form 1-acyl-sn-glycerol 3-phosphate (lysophosphatidic acid or LPA). The next three steps are localized to the endoplasmic reticulum membrane. The enzyme 1-acyl-sn-glycerol-3-phosphate acyltransferase converts LPA into phosphatidic acid (1,2-diacyl-sn-glycerol 3-phosphate) by esterifying an acyl-group to the sn-2 position of the glycerol backbone. Next, magnesium-dependent phosphatidate phosphatase catalyzes the conversion of phosphatidic acid into diacylglycerol. Last, the enzyme diacylglycerol O-acyltransferase synthesizes triacylglycerol from diacylglycerol and a fatty acyl-CoA.

Proteins
Glycerol-3-phosphate dehydrogenase [NAD(+)], cytoplasmic (Gpd1, Q5I0F4)

Metabolites
Coenzyme A; DG(18:3(6Z,9Z,12Z)/18:1(9Z)/0:0); Dihydroxyacetone phosphate; Glycerol 3-phosphate; Hydrogen Ion; LysoPA(18:3(6Z,9Z,12Z)/0:0); NAD; NADH; Oleoyl-CoA; PA(18:3(6Z,9Z,12Z)/18:1(9Z)); Phosphate; TG(18:3(6Z,9Z,12Z)/18:1(9Z)/18:3(6Z,9Z,12Z)); Water; γ-Linolenoyl-CoA

Reactions among these elements
1. Dihydroxyacetone phosphate + NADH => Glycerol 3-phosphate + NAD; catalysed by Glycerol-3-phosphate dehydrogenase [NAD(+)], cytoplasmic
2. γ-Linolenoyl-CoA + Glycerol 3-phosphate => Coenzyme A + LysoPA(18:3(6Z,9Z,12Z)/0:0); catalysed by Glycerol-3-phosphate acyltransferase (Gpat2)
3. LysoPA(18:3(6Z,9Z,12Z)/0:0) + Oleoyl-CoA => Coenzyme A + PA(18:3(6Z,9Z,12Z)/18:1(9Z)); catalysed by 1-Acyl-sn-glycerol-3-phosphate acyltransferase
4. PA(18:3(6Z,9Z,12Z)/18:1(9Z)) + Water => DG(18:3(6Z,9Z,12Z)/18:1(9Z)/0:0) + Phosphate; catalysed by Phosphatidate phosphatase
5. DG(18:3(6Z,9Z,12Z)/18:1(9Z)/0:0) + γ-Linolenoyl-CoA => TG(18:3(6Z,9Z,12Z)/18:1(9Z)/18:3(6Z,9Z,12Z)) + Coenzyme A; catalysed by Diacylglycerol O-acyltransferase

Pathway: De Novo Triacylglycerol Biosynthesis TG(18:3(6Z,9Z,12Z)/18:1(9Z)/18:3(6Z,9Z,12Z)) (PW174883)